EMBL GEMs Klebsiella aerogenes KCTC 2190: Folate Metabolism
Organism: Klebsiella aerogenes KCTC 2190
9 reactions and 12 genes.
The model file names no subsystems; reactions are grouped by the subsystem or pathway that their identifiers have in BiGG, VMH, KEGG or MetaCyc, so a group may be only a fragment of its pathway.

1. Glycolaldehyde dehydrogenase (GCALDD), EC 1.2.1.21
   Glycolaldehyde + H2O + NAD+ → Glycolate + 2 H+ + NADH  (cytosol)
   Genes: YP_004590895.1 or YP_004592876.1

2. Aminomethyltransferase (FOMETRi), EC 2.1.2.10
   5-Formyltetrahydrofolate + H+ → H2O + 5,10-Methenyltetrahydrofolate  (cytosol)
   Genes: YP_004590799.1 or YP_004592721.1

3. Methenyltetrahydrofolate cyclohydrolase (MTHFC), EC 3.5.4.9
   H2O + 5,10-Methenyltetrahydrofolate ⇌ 10-Formyltetrahydrofolate + H+  (cytosol)
   Genes: YP_004592822.1

4. Formyltetrahydrofolate deformylase (FTHFD), EC 3.5.1.10
   10-Formyltetrahydrofolate + H2O → Formate + H+ + 5,6,7,8-Tetrahydrofolate  (cytosol)
   Genes: YP_004593562.1

5. Glycine Cleavage System (GLYCL), EC 2.1.2.10
   Glycine + NAD+ + 5,6,7,8-Tetrahydrofolate → CO2 + 5,10-Methylenetetrahydrofolate + NADH + Ammonium  (cytosol)
   Genes: (YP_004590791.1 and YP_004590792.1 and YP_004590793.1 and YP_004592471.1) or (YP_004590791.1 and YP_004590792.1 and YP_004592471.1 and YP_004592721.1)

6. Methylenetetrahydrofolate dehydrogenase (NADP) (MTHFD), EC 1.5.1.5
   5,10-Methylenetetrahydrofolate + NADP+ ⇌ 5,10-Methenyltetrahydrofolate + NADPH  (cytosol)
   Genes: YP_004592822.1

7. Tetrahydrofolate aminomethyltransferase (THFAT), EC 2.1.2.10
   H2O + 5,10-Methenyltetrahydrofolate → 5-Formyltetrahydrofolate + H+  (cytosol)
   Genes: YP_004590383.1

8. 5,10-methylenetetrahydrofolate reductase (NADH) (MTHFR2), EC 1.5.1.20
   2 H+ + 5,10-Methylenetetrahydrofolate + NADH → 5-Methyltetrahydrofolate + NAD+  (cytosol)
   Genes: YP_004591724.1

9. 5,10-methylenetetrahydrofolate reductase (NADH) (MTHFR2_1), EC 1.5.1.20
   H+ + 5,10-Methylenetetrahydrofolate + NADH → 5-Methyltetrahydrofolate + NAD+  (cytosol)
   Genes: YP_004591724.1